# Cardiolipin Biosynthesis CL(i-15:0/16:0/22:0/a-25:0) (SMP0236004, PW237749)

Organism: Homo sapiens
Category: Metabolite Pathway / Metabolic

## Summary
Cardiolipin (CL) is an important component of the inner mitochondrial membrane where it constitutes about 20% of the total lipid composition. It is essential for the optimal function of numerous enzymes that are involved in mitochondrial energy metabolism (Wikipedia). Cardiolipin biosynthesis occurs mainly in the mitochondria, but there also exists an alternative synthesis route for CDP-diacylglycerol that takes place in the endoplasmic reticulum. This second route may supplement this pathway. All membrane-localized enzymes are coloured dark green in the image. First, dihydroxyacetone phosphate (or glycerone phosphate) from glycolysis is used by the cytosolic enzyme glycerol-3-phosphate dehydrogenase [NAD(+)] to synthesize sn-glycerol 3-phosphate. Second, the mitochondrial outer membrane enzyme glycerol-3-phosphate acyltransferase esterifies an acyl-group to the sn-1 position of sn-glycerol 3-phosphate to form 1-acyl-sn-glycerol 3-phosphate (lysophosphatidic acid or LPA). Third, the enzyme 1-acyl-sn-glycerol-3-phosphate acyltransferase converts LPA into phosphatidic acid (PA or 1,2-diacyl-sn-glycerol 3-phosphate) by esterifying an acyl-group to the sn-2 position of the glycerol backbone. PA is then transferred to the inner mitochondrial membrane to continue cardiolipin synthesis. Fourth, magnesium-dependent phosphatidate cytidylyltransferase catalyzes the conversion of PA into CDP-diacylglycerol. Fifth, CDP-diacylglycerol--glycerol-3-phosphate 3-phosphatidyltransferase synthesizes phosphatidylglycerophosphate (PGP). Sixth, phosphatidylglycerophosphatase and protein-tyrosine phosphatase dephosphorylates PGP to form phosphatidylglycerol (PG). Last, cardiolipin synthase catalyzes the synthesis of cardiolipin by transferring a phosphatidyl group from a second CDP-diacylglycerol to PG. It requires a divalent metal cation cofactor.

## Proteins
Glycerol-3-phosphate dehydrogenase [NAD(+)], cytoplasmic (GPD1, P21695); 1-Acyl-sn-glycerol-3-phosphate acyltransferase epsilon (AGPAT5, Q9NUQ2); Phosphatidate cytidylyltransferase 2 (CDS2, O95674); CDP-diacylglycerol--glycerol-3-phosphate 3-phosphatidyltransferase, mitochondrial (PGS1, Q32NB8); Phosphatidylglycerophosphatase and protein-tyrosine phosphatase 1 (PTPMT1, Q8WUK0); Cardiolipin synthase (CRLS1, Q9UJA2); Glycerol-3-phosphate acyltransferase

## Genes in the diagram
GPAM

## Metabolites
Coenzyme A; Cytidine monophosphate; Cytidine triphosphate; Dihydroxyacetone phosphate; Glycerol 3-phosphate; Hydrogen Ion; Isopentadecanoyl-CoA; LysoPA(i-15:0/0:0); NAD; NADH; PA(i-15:0/16:0); PG(16:0/16:0); Phosphate; Pyrophosphate; Water

## Reactions among these elements
1. Dihydroxyacetone phosphate + NADH => Glycerol 3-phosphate + NAD; catalyst: Glycerol-3-phosphate dehydrogenase [NAD(+)], cytoplasmic (GPD1)
2. Isopentadecanoyl-CoA + Glycerol 3-phosphate => Coenzyme A + LysoPA(i-15:0/0:0); catalyst: Glycerol-3-phosphate acyltransferase

## References
PMID 16678169, PMID 21173190, PMID 22409430, PMID 16460752, PMID 24549054, PMID 7772607, PMID 14702039, PMID 17974005